Organism: Bos taurus
Category: Metabolic

Summary
A triglyceride (TG, triacylglycerol, TAG, or triacylglyceride) is an ester derived from glycerol and three fatty acids. Triglycerides are the main constituents of body fat in humans and other animals, as well as vegetable fat. They are also present in the blood to enable the bidirectional transference of adipose fat and blood glucose from the liver, and are a major component of human skin oils (Wikipedia). De novo biosynthesis of triglycerides is also known as the phosphatidic acid pathway, and it is mainly associated with the liver and adipose tissue. All membrane-localized enzymes are coloured dark green in the image. First, dihydroxyacetone phosphate (or glycerone phosphate) from glycolysis is used by the cytosolic enzyme glycerol-3-phosphate dehydrogenase [NAD(+)] to synthesize sn-glycerol 3-phosphate. Second, the mitochondrial outer membrane enzyme glycerol-3-phosphate acyltransferase esterifies an acyl-group to the sn-1 position of sn-glycerol 3-phosphate to form 1-acyl-sn-glycerol 3-phosphate (lysophosphatidic acid or LPA). The next three steps are localized to the endoplasmic reticulum membrane. The enzyme 1-acyl-sn-glycerol-3-phosphate acyltransferase converts LPA into phosphatidic acid (1,2-diacyl-sn-glycerol 3-phosphate) by esterifying an acyl-group to the sn-2 position of the glycerol backbone. Next, magnesium-dependent phosphatidate phosphatase catalyzes the conversion of phosphatidic acid into diacylglycerol. Last, the enzyme diacylglycerol O-acyltransferase synthesizes triacylglycerol from diacylglycerol and a fatty acyl-CoA.

Reactions and transport
1. NADH + Dihydroxyacetone phosphate + Hydrogen Ion => NAD + Glycerol 3-phosphate; catalyst: Glycerol-3-phosphate dehydrogenase [NAD(+)], cytoplasmic (GPD1)
2. Octanoyl-CoA + Glycerol 3-phosphate => Coenzyme A + LPA(8:0/0:0); catalyst: Dihydroxyacetone phosphate acyltransferase (GNPAT)
3. Transport: LPA(8:0/0:0) [Mitochondrial Outer Membrane] => LPA(8:0/0:0) [Endoplasmic Reticulum Membrane]
4. LPA(8:0/0:0) + Pentadecanoyl-CoA => Coenzyme A + PA(8:0/15:0); catalyst: 1-acyl-sn-glycerol-3-phosphate acyltransferase alpha (AGPAT1)
5. Water + PA(8:0/15:0) => DG(8:0/15:0/0:0) + Phosphate; catalyst: Lipin 1 (LPIN1)
6. Anteisoheptadecanoyl-CoA + DG(8:0/15:0/0:0) => Coenzyme A + TG(8:0/15:0/a-17:0); catalyst: Diacylglycerol O-acyltransferase 1 (DGAT1)

Linked pathways
Glycolysis via Dihydroxyacetone phosphate

Proteins
Glycerol-3-phosphate dehydrogenase [NAD(+)], cytoplasmic (GPD1, Q5EA88); Dihydroxyacetone phosphate acyltransferase (GNPAT, A4IF87); Lipin 1 (LPIN1, E1BPE8); Diacylglycerol O-acyltransferase 1 (DGAT1, Q8MK44); 1-acyl-sn-glycerol-3-phosphate acyltransferase alpha (AGPAT1, Q95JH2)

Metabolites
Anteisoheptadecanoyl-CoA; Coenzyme A; DG(8:0/15:0/0:0); Dihydroxyacetone phosphate; Glycerol 3-phosphate; Hydrogen Ion; LPA(8:0/0:0); NAD; NADH; Octanoyl-CoA; PA(8:0/15:0); Pentadecanoyl-CoA; Phosphate; TG(8:0/15:0/a-17:0); Water

Pathway: De Novo Triacylglycerol Biosynthesis TG(8:0/15:0/a-17:0) (SMP0110119, PW111162)